One subsystem of Jerby2010_Liver_Metabolism (synthetichealth/synthea), a genome-scale metabolic model of Homo sapiens: 6 reactions and 92 genes (part 2 of 3).

(continued) and ATP5ME or ATP5MC2 and NSF and ATP5PF and ATP5PD and ATP5PB and ATP5ME and ATP5MG and ATP5MF or NSF and ATP5MF and ATP5PD and ATP5ME and ATP5MC3 and ATP5PB and ATP5MG and ATP5PF or ATP5MG and NSF and ATP5PD and ATP5MF and ATP5PB and ATP5PF and ATP5MC3 and ATP5ME or ATP5MG and ATP5MC2 and NSF and ATP5PD and ATP5MF and ATP5PF and ATP5ME and ATP5PB or NSF and ATP5PF and ATP5MF and ATP5PB and ATP5PD and ATP5ME and ATP5MG and ATP5MC3 or ATP5MG and NSF and ATP5PD and ATP5MF and ATP5PF and ATP5MC3 and ATP5ME and ATP5PB or NSF and ATP5MF and ATP5PB and ATP5PD and ATP5ME and ATP5MC3 and ATP5MG and ATP5PF or ATP5MG and NSF and ATP5PD and ATP5MC1 and ATP5MF and ATP5PF and ATP5ME and ATP5PB or NSF and ATP5MF and ATP5PB and ATP5PD and ATP5ME and ATP5MC1 and ATP5MG and ATP5PF or ATP5MG and ATP5MC3 and NSF and ATP5PD and ATP5MF and ATP5PF and ATP5ME and ATP5PB or NSF and ATP5PD and ATP5PB and ATP5ME and ATP5MG and ATP5MC2 and ATP5MF and ATP5PF or ATP5MG and ATP5MC2 and NSF and ATP5PD and ATP5PF and ATP5PB and ATP5MF and ATP5ME or ATP5MC3 and NSF and ATP5MF and ATP5PD and ATP5PB and ATP5ME and ATP5MG and ATP5PF or ATP5MG and ATP5MC2 and NSF and ATP5PD and ATP5PF and ATP5MF and ATP5ME and ATP5PB or NSF and ATP5PD and ATP5PB and ATP5ME and ATP5MC1 and ATP5MG and ATP5MF and ATP5PF or NSF and ATP5PF and ATP5PD and ATP5PB and ATP5ME and ATP5MC1 and ATP5MG and ATP5MF or NSF and ATP5MF and ATP5PD and ATP5PB and ATP5ME and ATP5MC3 and ATP5MG and ATP5PF or ATP5MC2 and NSF and ATP5PD and ATP5ME and ATP5PB and ATP5MG and ATP5MF and ATP5PF or NSF and ATP5PD and ATP5ME and ATP5PB and ATP5MG and ATP5PF and ATP5MC3 and ATP5MF or ATP5MC3 and NSF and ATP5PD and ATP5PB and ATP5ME and ATP5MG and ATP5MF and ATP5PF or ATP5MG and ATP5MC3 and NSF and ATP5PD and ATP5MF and ATP5PB and ATP5PF and ATP5ME or ATP5MC3 and NSF and ATP5PB and ATP5PD and ATP5ME and ATP5MG and ATP5PF and ATP5MF or ATP5MC3 and NSF and ATP5PB and ATP5PD and ATP5ME and ATP5MG and ATP5MF and ATP5PF or ATP5MC3 and NSF and ATP5MF and ATP5PB and ATP5PD and ATP5ME and ATP5MG and ATP5PF or NSF and ATP5MF and ATP5PD and ATP5ME and ATP5MC1 and ATP5PB and ATP5MG and ATP5PF or NSF and ATP5PD and ATP5PB and ATP5ME and ATP5MG and ATP5PF and ATP5MC3 and ATP5MF or ATP5MG and NSF and ATP5PD and ATP5MF and ATP5PF and ATP5ME and ATP5MC1 and ATP5PB or ATP5MG and NSF and ATP5PD and ATP5MC1 and ATP5PF and ATP5PB and ATP5MF and ATP5ME or NSF and ATP5PD and ATP5ME and ATP5PB and ATP5MG and ATP5MC3 and ATP5MF and ATP5PF or ATP5MG and NSF and ATP5PD and ATP5PB and ATP5MF and ATP5PF and ATP5ME and ATP5MC1 or NSF and ATP5PB and ATP5PD and ATP5PF and ATP5ME and ATP5MC3 and ATP5MG and ATP5MF or ATP5MG and NSF and ATP5PD and ATP5MF and ATP5MC2 and ATP5PB and ATP5PF and ATP5ME or ATP5MC2 and NSF and ATP5PD and ATP5PB and ATP5PF and ATP5ME and ATP5MG and ATP5MF or NSF and ATP5MF and ATP5PD and ATP5PB and ATP5PF and ATP5ME and ATP5MC1 and ATP5MG or ATP5MG and NSF and ATP5PD and ATP5PB and ATP5PF and ATP5MF and ATP5ME and ATP5MC1 or ATP5MG and NSF and ATP5MC1 and ATP5PF and ATP5PB and ATP5MF and ATP5PD and ATP5ME or NSF and ATP5PB and ATP5PD and ATP5ME and ATP5MG and ATP5MF and ATP5MC3 and ATP5PF or NSF and ATP5PD and ATP5ME and ATP5PB and ATP5MG and ATP5MF and ATP5MC3 and ATP5PF or ATP5MG and NSF and ATP5PD and ATP5MC1 and ATP5MF and ATP5PB and ATP5PF and ATP5ME or ATP5MG and NSF and ATP5PD and ATP5PF and ATP5PB and ATP5MF and ATP5ME and ATP5MC3 or ATP5MG and NSF and ATP5MC1 and ATP5PB and ATP5PD and ATP5PF and ATP5MF and ATP5ME or ATP5MG and NSF and ATP5PD and ATP5PF and ATP5MF and ATP5MC3 and ATP5ME and ATP5PB or NSF and ATP5PD and ATP5PF and ATP5ME and ATP5PB and ATP5MG and ATP5MC2 and ATP5MF or ATP5MC2 and NSF and ATP5MF and ATP5PD and ATP5ME and ATP5PB and ATP5MG and ATP5PF or NSF and ATP5PF and ATP5MF and ATP5PD and ATP5ME and ATP5PB and ATP5MG and ATP5MC2 or ATP5MG and NSF and ATP5PD and ATP5PF and ATP5MF and ATP5MC3 and ATP5ME and ATP5PB or NSF and ATP5PD and ATP5PB and ATP5ME and ATP5MG and ATP5MF and ATP5MC3 and ATP5PF or ATP5MG and NSF and ATP5PD and ATP5MF and ATP5PB and ATP5PF and ATP5MC3 and ATP5ME or NSF and ATP5PB and ATP5PD and ATP5ME and ATP5MC1 and ATP5MG and ATP5MF and ATP5PF or ATP5MG and ATP5MC2 and NSF and ATP5PD and ATP5MF and ATP5PB and ATP5PF and ATP5ME or ATP5MC2 and NSF and ATP5MF and ATP5PD and ATP5PB and ATP5ME and ATP5MG and ATP5PF or ATP5MG and NSF and ATP5PD and ATP5PF and ATP5MF and ATP5ME and ATP5MC3 and ATP5PB or ATP5MG and NSF and ATP5PD and ATP5MF and ATP5PB and ATP5PF and ATP5ME and ATP5MC3 or NSF and ATP5MF and ATP5PB and ATP5PD and ATP5ME and ATP5MG and ATP5MC2 and ATP5PF or ATP5MG and NSF and ATP5PD and ATP5MF and ATP5PF and ATP5ME and ATP5MC3 and ATP5PB or ATP5MG and NSF and ATP5PD and ATP5MF and ATP5PB and ATP5PF and ATP5ME and ATP5MC1 or ATP5MG and NSF and ATP5PD and ATP5PF and ATP5MF and ATP5MC2 and ATP5PB and ATP5ME or NSF and ATP5PB and ATP5PD and ATP5PF and ATP5ME and ATP5MG and ATP5MC2 and ATP5MF or ATP5MG and NSF and ATP5MC1 and ATP5PD and ATP5MF and ATP5PF and ATP5ME and ATP5PB or NSF and ATP5PB and ATP5PD and ATP5ME and ATP5MG and ATP5PF and ATP5MC3 and ATP5MF or ATP5MG and NSF and ATP5PD and ATP5MC1 and ATP5MF and ATP5PF and ATP5ME and ATP5PB or ATP5MG and NSF and ATP5PD and ATP5MF and ATP5MC2 and ATP5PB and ATP5PF and ATP5ME or ATP5MG and NSF and ATP5PD and ATP5PB and ATP5PF and ATP5MF and ATP5ME and ATP5MC1 or NSF and ATP5PD and ATP5PF and ATP5ME and ATP5PB and ATP5MG and ATP5MC3 and ATP5MF or NSF and ATP5PF and ATP5PB and ATP5PD and ATP5ME and ATP5MG and ATP5MF and ATP5MC3 or ATP5MG and NSF and ATP5PD and ATP5MF and ATP5PB and ATP5MC2 and ATP5PF and ATP5ME or ATP5MC2 and NSF and ATP5MF and ATP5PB and ATP5PD and ATP5ME and ATP5MG and ATP5PF or NSF and ATP5MF and ATP5PB and ATP5PD and ATP5ME and ATP5MG and ATP5MC2 and ATP5PF or NSF and ATP5MF and ATP5PB and ATP5PD and ATP5ME and ATP5MG and ATP5MC2 and ATP5PF or ATP5MC2 and NSF and ATP5PF and ATP5MF and ATP5PB and ATP5PD and ATP5ME and ATP5MG or ATP5MG and NSF and ATP5PD and ATP5MF and ATP5PB and ATP5PF and ATP5MC3 and ATP5ME or NSF and ATP5MF and ATP5PD and ATP5ME and ATP5MC3 and ATP5PB and ATP5MG and ATP5PF or ATP5MC3 and NSF and ATP5MF and ATP5PD and ATP5PB and ATP5ME and ATP5MG and ATP5PF or ATP5MC3 and NSF and ATP5PB and ATP5PD and ATP5ME and ATP5MG and ATP5MF and ATP5PF or NSF and ATP5MF and ATP5PD and ATP5ME and ATP5MC1 and ATP5PB and ATP5MG and ATP5PF or ATP5MG and NSF and ATP5PD and ATP5MC1 and ATP5PB and ATP5PF and ATP5MF and ATP5ME or ATP5MG and NSF and ATP5PD and ATP5MC2 and ATP5PB and ATP5PF and ATP5MF and ATP5ME or ATP5MC3 and NSF and ATP5PD and ATP5PB and ATP5PF and ATP5ME and ATP5MG and ATP5MF or ATP5MC3 and NSF and ATP5PD and ATP5PF and ATP5ME and ATP5PB and ATP5MG and ATP5MF or ATP5MG and NSF and ATP5PD and ATP5MF and ATP5MC2 and ATP5PF and ATP5ME and ATP5PB or ATP5MG and ATP5MC2 and NSF and ATP5PD and ATP5MF and ATP5PB and ATP5PF and ATP5ME or NSF and ATP5PD and ATP5PB and ATP5ME and ATP5MC3 and ATP5MG and ATP5MF and ATP5PF or ATP5MC2 and NSF and ATP5MF and ATP5PD and ATP5ME and ATP5PB and ATP5MG and ATP5PF or ATP5MG and NSF and ATP5PD and ATP5PB and ATP5MF and ATP5MC3 and ATP5PF and ATP5ME or NSF and ATP5PF and ATP5PD and ATP5ME and ATP5PB and ATP5MG and ATP5MF and ATP5MC3 or ATP5MG and ATP5MC3 and NSF and ATP5PD and ATP5PB and ATP5PF and ATP5MF and ATP5ME or NSF and ATP5MF and ATP5PB and ATP5PD and ATP5ME and ATP5MG and ATP5MC3 and ATP5PF or ATP5MG and ATP5MC2 and NSF and ATP5PD and ATP5PF and ATP5MF and ATP5ME and ATP5PB or ATP5MG and NSF and ATP5PD and ATP5PF and ATP5MF and ATP5PB and ATP5ME and ATP5MC1 or ATP5MG and NSF and ATP5MC1 and ATP5PB and ATP5PD and ATP5MF and ATP5PF and ATP5ME or NSF and ATP5PD and ATP5ME and ATP5MC3 and ATP5PB and ATP5MG and ATP5MF and ATP5PF or ATP5MG and NSF and ATP5MC1 and ATP5PB and ATP5MF and ATP5PD and ATP5PF and ATP5ME or ATP5MG and NSF and ATP5PD and ATP5PF and ATP5PB and ATP5MF and ATP5ME and ATP5MC1 or ATP5MG and ATP5MC3 and NSF and ATP5PD and ATP5PF and ATP5MF and ATP5ME and ATP5PB or ATP5MG and ATP5MC3 and NSF and ATP5PD and ATP5PB and ATP5MF and ATP5PF and ATP5ME or NSF and ATP5PB and ATP5PD and ATP5ME and ATP5MG and ATP5MC2 and ATP5MF and ATP5PF or NSF and ATP5PB and ATP5PD and ATP5ME and ATP5MG and ATP5MC2 and ATP5MF and ATP5PF or ATP5MG and ATP5MC2 and NSF and ATP5PD and ATP5MF and ATP5PF and ATP5ME and ATP5PB or ATP5MG and NSF and ATP5MC1 and ATP5PF and ATP5MF and ATP5PD and ATP5ME and ATP5PB or ATP5MG and NSF and ATP5MC1 and ATP5MF and ATP5PD and ATP5PF and ATP5ME and ATP5PB or ATP5MG and ATP5MC2 and NSF and ATP5PD and ATP5PB and ATP5MF and ATP5PF and ATP5ME or ATP5MC3 and NSF and ATP5PD and ATP5ME and ATP5PB and ATP5MG and ATP5PF and ATP5MF or NSF and ATP5PB and ATP5PD and ATP5ME and ATP5MC1 and ATP5MG and ATP5MF and ATP5PF or NSF and ATP5PB and ATP5PD and ATP5ME and ATP5MC3 and ATP5MG and ATP5MF and ATP5PF or ATP5MG and NSF and ATP5PD and ATP5MF and ATP5PF and ATP5ME and ATP5MC1 and ATP5PB or ATP5MG and NSF and ATP5PD and ATP5MF and ATP5PF and ATP5MC3 and ATP5ME and ATP5PB or ATP5MC2 and NSF and ATP5PD and ATP5PB and ATP5PF and ATP5ME and ATP5MG and ATP5MF or NSF and ATP5MF and ATP5PD and ATP5PB and ATP5ME and ATP5MG and ATP5MC3 and ATP5PF or ATP5MC3 and NSF and ATP5PF and ATP5MF and ATP5PB and ATP5PD and ATP5ME and ATP5MG or ATP5MG and NSF and ATP5PD and ATP5MF and ATP5MC2 and ATP5PB and ATP5PF and ATP5ME or ATP5MG and NSF and ATP5PD and ATP5PF and ATP5PB and ATP5MF and ATP5ME and ATP5MC3 or NSF and ATP5PF and ATP5PB and ATP5PD and ATP5ME and ATP5MG and ATP5MC3 and ATP5MF or ATP5MC3 and NSF and ATP5MF and ATP5PD and ATP5ME and ATP5PB and ATP5MG and ATP5PF or ATP5MC3 and NSF and ATP5MF and ATP5PB and ATP5PD and ATP5PF and ATP5ME and ATP5MG or ATP5MG and NSF and ATP5PD and ATP5MC1 and ATP5MF and ATP5PF and ATP5ME and ATP5PB or NSF and ATP5PD and ATP5ME and ATP5MC1 and ATP5PB and ATP5MG and ATP5MF and ATP5PF or ATP5MG and NSF and ATP5PD and ATP5PB and ATP5PF and ATP5MF and ATP5ME and ATP5MC1 or ATP5MG and ATP5MC2 and NSF and ATP5PD and ATP5MF and ATP5PB and ATP5PF and ATP5ME or NSF and ATP5PB and ATP5PD and ATP5ME and ATP5MG and ATP5MF and ATP5MC3 and ATP5PF or ATP5MG and NSF and ATP5PD and ATP5PB and ATP5MC2 and ATP5PF and ATP5MF and ATP5ME or ATP5MG and ATP5MC3 and NSF and ATP5PD and ATP5MF and ATP5PF and ATP5ME and ATP5PB or ATP5MG and NSF and ATP5PD and ATP5MF and ATP5MC2 and ATP5PB and ATP5PF and ATP5ME or ATP5MG and NSF and ATP5PD and ATP5MC1 and ATP5MF and ATP5PB and ATP5PF and ATP5ME or ATP5MG and NSF and ATP5PD and ATP5MC2 and ATP5MF and ATP5PF and ATP5ME and ATP5PB or NSF and ATP5PD and ATP5ME and ATP5PB and ATP5MG and ATP5MC2 and ATP5MF and ATP5PF or ATP5MG and ATP5MC3 and NSF and ATP5PD and ATP5MF and ATP5PB and ATP5PF and ATP5ME or ATP5MG and NSF and ATP5PD and ATP5MF and ATP5PF and ATP5ME and ATP5MC3 and ATP5PB or ATP5MG and NSF and ATP5PD and ATP5MF and ATP5PB and ATP5PF and ATP5ME and ATP5MC1 or NSF and ATP5PF and ATP5MF and ATP5PD and ATP5PB and ATP5ME and ATP5MC1 and ATP5MG or ATP5MG and NSF and ATP5MC1 and ATP5MF and ATP5PB and ATP5PD and ATP5PF and ATP5ME or ATP5MG and NSF and ATP5PD and ATP5PB and ATP5PF and ATP5MF and ATP5ME and ATP5MC3 or ATP5MG and NSF and ATP5MC1 and ATP5PF and ATP5PD and ATP5MF and ATP5ME and ATP5PB or NSF and ATP5PB and ATP5PD and ATP5ME and ATP5MG and ATP5MC2 and ATP5MF and ATP5PF or ATP5MG and ATP5MC3 and NSF and ATP5PD and ATP5PB and ATP5PF and ATP5MF and ATP5ME or ATP5MG and NSF and ATP5PD and ATP5MC1 and ATP5PF and ATP5MF and ATP5ME and ATP5PB or ATP5MG and NSF and ATP5PD and ATP5PF and ATP5MF and ATP5MC3 and ATP5ME and ATP5PB or NSF and ATP5PB and ATP5PD and ATP5ME and ATP5MC1 and ATP5MG and ATP5MF and ATP5PF or ATP5MG and ATP5MC2 and NSF and ATP5PD and ATP5PB and ATP5MF and ATP5PF and ATP5ME or ATP5MG and NSF and ATP5MC1 and ATP5PB and ATP5MF and ATP5PD and ATP5PF and ATP5ME or ATP5MG and NSF and ATP5PD and ATP5PB and ATP5MF and ATP5PF and ATP5ME and ATP5MC3 or ATP5MC3 and NSF and ATP5PD and ATP5PB and ATP5ME and ATP5MG and ATP5PF and ATP5MF or ATP5MC2 and NSF and ATP5PD and ATP5PB and ATP5ME and ATP5MG and ATP5MF and ATP5PF or ATP5MG and NSF and ATP5PD and ATP5PB and ATP5MF and ATP5PF and ATP5MC3 and ATP5ME or NSF and ATP5MF and ATP5PD and ATP5ME and ATP5PB and ATP5MG and ATP5MC2 and ATP5PF or NSF and ATP5PD and ATP5ME and ATP5MC3 and ATP5PB and ATP5MG and ATP5PF and ATP5MF or NSF and ATP5PF and ATP5PD and ATP5PB and ATP5ME and ATP5MG and ATP5MF and ATP5MC3 or ATP5MG and NSF and ATP5PD and ATP5MF and ATP5PB and ATP5PF and ATP5ME and ATP5MC1 or NSF and ATP5PD and ATP5PB and ATP5ME and ATP5MC3 and ATP5MG and ATP5MF and ATP5PF or ATP5MG and NSF and ATP5PD and ATP5MF and ATP5PB and ATP5PF and ATP5MC3 and ATP5ME or ATP5MG and NSF and ATP5PD and ATP5PF and ATP5PB and ATP5MF and ATP5MC2 and ATP5ME or NSF and ATP5PD and ATP5PB and ATP5ME and ATP5MG and ATP5MC3 and ATP5MF and ATP5PF or ATP5MG and NSF and ATP5PD and ATP5MF and ATP5PB and ATP5MC2 and ATP5PF and ATP5ME or NSF and ATP5PF and ATP5PD and ATP5PB and ATP5ME and ATP5MC3 and ATP5MG and ATP5MF or ATP5MG and NSF and ATP5PD and ATP5MF and ATP5MC2 and ATP5PF and ATP5ME and ATP5PB or ATP5MC2 and NSF and ATP5MF and ATP5PB and ATP5PD and ATP5ME and ATP5MG and ATP5PF or ATP5MG and NSF and ATP5PD and ATP5MF and ATP5PB and ATP5PF and ATP5MC3 and ATP5ME or ATP5MG and NSF and ATP5MC1 and ATP5MF and ATP5PD and ATP5PF and ATP5ME and ATP5PB or ATP5MG and NSF and ATP5PD and ATP5PB and ATP5MF and ATP5PF and ATP5MC3 and ATP5ME or NSF and ATP5PB and ATP5PD and ATP5ME and ATP5MC3 and ATP5MG and ATP5MF and ATP5PF or NSF and ATP5MF and ATP5PD and ATP5PF and ATP5ME and ATP5PB and ATP5MG and ATP5MC3 or ATP5MG and ATP5MC2 and NSF and ATP5PD and ATP5MF and ATP5PF and ATP5ME and ATP5PB or ATP5MG and ATP5MC2 and NSF and ATP5PD and ATP5MF and ATP5PB and ATP5PF and ATP5ME or ATP5MG and NSF and ATP5PD and ATP5PF and ATP5PB and ATP5MF and ATP5MC3 and ATP5ME or ATP5MC2 and NSF and ATP5MF and ATP5PD and ATP5PB and ATP5ME and ATP5MG and ATP5PF or ATP5MG and NSF and ATP5PD and ATP5MC1 and ATP5PB and ATP5PF and ATP5MF and ATP5ME or ATP5MC3 and NSF and ATP5PF and ATP5PD and ATP5ME and ATP5PB and ATP5MG and ATP5MF or NSF and ATP5PF and ATP5MF and ATP5PB and ATP5PD and ATP5ME and ATP5MG and ATP5MC2 or ATP5MC2 and NSF and ATP5PB and ATP5PD and ATP5ME and ATP5MG and ATP5PF and ATP5MF or ATP5MG and NSF and ATP5PD and ATP5MF and ATP5PF and ATP5ME and ATP5MC3 and ATP5PB or NSF and ATP5MF and ATP5PD and ATP5PB and ATP5ME and ATP5MG and ATP5MC2 and ATP5PF or NSF and ATP5PB and ATP5PD and ATP5ME and ATP5MC1 and ATP5MG and ATP5MF and ATP5PF or ATP5MG and NSF and ATP5PD and ATP5MF and ATP5PB and ATP5MC3 and ATP5PF and ATP5ME or ATP5MC2 and NSF and ATP5PF and ATP5PD and ATP5ME and ATP5PB and ATP5MG and ATP5MF or ATP5MG and NSF and ATP5PD and ATP5MF and ATP5PF and ATP5ME and ATP5MC3 and ATP5PB or ATP5MG and NSF and ATP5PD and ATP5MF and ATP5PF and ATP5ME and ATP5MC1 and ATP5PB or NSF and ATP5PD and ATP5ME and ATP5PB and ATP5MG and ATP5MF and ATP5MC3 and ATP5PF or ATP5MG and ATP5MC1 and NSF and ATP5PF and ATP5MF and ATP5PD and ATP5PB and ATP5ME or NSF and ATP5PF and ATP5PD and ATP5ME and ATP5MC1 and ATP5PB and ATP5MG and ATP5MF or ATP5MC2 and NSF and ATP5PF and ATP5PD and ATP5PB and ATP5ME and ATP5MG and ATP5MF or ATP5MG and NSF and ATP5PD and ATP5MC1 and ATP5PB and ATP5MF and ATP5PF and ATP5ME or NSF and ATP5PB and ATP5PD and ATP5ME and ATP5MG and ATP5MF and ATP5PF and ATP5MC3 or ATP5MG and ATP5MC2 and NSF and ATP5PD and ATP5PF and ATP5MF and ATP5ME and ATP5PB or NSF and ATP5MF and ATP5PD and ATP5PB and ATP5ME and ATP5MC1 and ATP5MG and ATP5PF or ATP5MG and NSF and ATP5PD and ATP5MC1 and ATP5MF and ATP5PB and ATP5PF and ATP5ME or NSF and ATP5PF and ATP5MF and ATP5PD and ATP5PB and ATP5ME and ATP5MC3 and ATP5MG or NSF and ATP5PD and ATP5ME and ATP5PB and ATP5MG and ATP5MF and ATP5PF and ATP5MC3 or NSF and ATP5PD and ATP5PF and ATP5ME and ATP5MC3 and ATP5PB and ATP5MG and ATP5MF or NSF and ATP5PD and ATP5PB and ATP5ME and ATP5MC1 and ATP5MG and ATP5PF and ATP5MF or ATP5MC3 and NSF and ATP5PD and ATP5PB and ATP5PF and ATP5ME and ATP5MG and ATP5MF or NSF and ATP5PF and ATP5MF and ATP5PD and ATP5PB and ATP5ME and ATP5MG and ATP5MC3 or ATP5MG and NSF and ATP5PD and ATP5PF and ATP5MF and ATP5MC3 and ATP5ME and ATP5PB or ATP5MG and NSF and ATP5PD and ATP5MF and ATP5PF and ATP5ME and ATP5MC3 and ATP5PB or ATP5MG and NSF and ATP5PD and ATP5MF and ATP5MC2 and ATP5PB and ATP5PF and ATP5ME or ATP5MC3 and NSF and ATP5PD and ATP5ME and ATP5PB and ATP5MG and ATP5MF and ATP5PF or ATP5MG and NSF and ATP5PD and ATP5MF and ATP5PB and ATP5PF and ATP5ME and ATP5MC1 or ATP5MC2 and NSF and ATP5PF and ATP5PB and ATP5PD and ATP5ME and ATP5MG and ATP5MF or NSF and ATP5PD and ATP5PB and ATP5PF and ATP5ME and ATP5MG and ATP5MC2 and ATP5MF or ATP5MG and NSF and ATP5PD and ATP5PF and ATP5MF and ATP5PB and ATP5MC3 and ATP5ME or NSF and ATP5PD and ATP5ME and ATP5MC3 and ATP5PB and ATP5MG and ATP5MF and ATP5PF or ATP5MC2 and NSF and ATP5PD and ATP5PB and ATP5ME and ATP5MG and ATP5PF and ATP5MF or ATP5MC3 and NSF and ATP5MF and ATP5PD and ATP5ME and ATP5PB and ATP5MG and ATP5PF or NSF and ATP5MF and ATP5PD and ATP5PB and ATP5ME and ATP5MG and ATP5PF and ATP5MC3 or NSF and ATP5MF and ATP5PB and ATP5PD and ATP5ME and ATP5MG and ATP5MC3 and ATP5PF or ATP5MG and ATP5MC2 and NSF and ATP5PD and ATP5PF and ATP5PB and ATP5MF and ATP5ME or NSF and ATP5MF and ATP5PD and ATP5PB and ATP5ME and ATP5MC1 and ATP5MG and ATP5PF or ATP5MG and ATP5MC3 and NSF and ATP5PD and ATP5PB and ATP5PF and ATP5MF and ATP5ME or ATP5MG and NSF and ATP5PD and ATP5PF and ATP5MC2 and ATP5MF and ATP5ME and ATP5PB or ATP5MG and ATP5MC3 and NSF and ATP5PD and ATP5PB and ATP5MF and ATP5PF and ATP5ME or NSF and ATP5MF and ATP5PD and ATP5PB and ATP5ME and ATP5MG and ATP5MC2 and ATP5PF or ATP5MG and NSF and ATP5PD and ATP5PB and ATP5MF and ATP5PF and ATP5ME and ATP5MC1 or NSF and ATP5MF and ATP5PB and ATP5PD and ATP5ME and ATP5MC1 and ATP5MG and ATP5PF or ATP5MG and NSF and ATP5PD and ATP5MC1 and ATP5MF and ATP5PB and ATP5PF and ATP5ME or ATP5MG and ATP5MC3 and NSF and ATP5PD and ATP5PF and ATP5PB and ATP5MF and ATP5ME or ATP5MG and NSF and ATP5PD and ATP5PB and ATP5MF and ATP5PF and ATP5ME and ATP5MC3 or ATP5MG and NSF and ATP5MC1 and ATP5MF and ATP5PD and ATP5PB and ATP5PF and ATP5ME or NSF and ATP5PF and ATP5PB and ATP5PD and ATP5ME and ATP5MG and ATP5MC2 and ATP5MF or ATP5MG and NSF and ATP5PD and ATP5MC1 and ATP5MF and ATP5PB and ATP5PF and ATP5ME or ATP5MG and ATP5MC3 and NSF and ATP5PD and ATP5MF and ATP5PF and ATP5ME and ATP5PB or ATP5MG and ATP5MC3 and NSF and ATP5PD and ATP5PF and ATP5MF and ATP5ME and ATP5PB or ATP5MG and NSF and ATP5PD and ATP5MF and ATP5PB and ATP5PF and ATP5ME and ATP5MC3 or ATP5MG and NSF and ATP5PD and ATP5MF and ATP5MC2 and ATP5PF and ATP5ME and ATP5PB or ATP5MC3 and NSF and ATP5MF and ATP5PB and ATP5PD and ATP5ME and ATP5MG and ATP5PF or ATP5MG and NSF and ATP5PD and ATP5PF and ATP5MF and ATP5ME and ATP5MC1 and ATP5PB or ATP5MG and NSF and ATP5PD and ATP5MC1 and ATP5PB and ATP5MF and ATP5PF and ATP5ME or ATP5MG and NSF and ATP5PD and ATP5PB and ATP5PF and ATP5MF and ATP5MC3 and ATP5ME or NSF and ATP5PD and ATP5PF and ATP5ME and ATP5MC1 and ATP5PB and ATP5MG and ATP5MF or ATP5MG and NSF and ATP5PD and ATP5PF and ATP5MF and ATP5MC2 and ATP5PB and ATP5ME or ATP5MG and NSF and ATP5PD and ATP5MC1 and ATP5PB and ATP5MF and ATP5PF and ATP5ME or ATP5MG and NSF and ATP5PD and ATP5MF and ATP5PF and ATP5MC3 and ATP5ME and ATP5PB or NSF and ATP5PD and ATP5PB and ATP5ME and ATP5MC3 and ATP5MG and ATP5MF and ATP5PF or ATP5MG and ATP5MC2 and NSF and ATP5PD and ATP5MF and ATP5PB and ATP5PF and ATP5ME or ATP5MG and NSF and ATP5PD and ATP5MF and ATP5PB and ATP5PF and ATP5ME and ATP5MC1 or ATP5MG and ATP5MC2 and NSF and ATP5PD and ATP5MF and ATP5PF and ATP5ME and ATP5PB or NSF and ATP5MF and ATP5PB and ATP5PD and ATP5PF and ATP5ME and ATP5MG and ATP5MC2 or ATP5MG and ATP5MC2 and NSF and ATP5PD and ATP5MF and ATP5PB and ATP5PF and ATP5ME or ATP5MG and ATP5MC3 and NSF and ATP5PD and ATP5MF and ATP5PB and ATP5PF and ATP5ME or NSF and ATP5MF and ATP5PD and ATP5ME and ATP5PB and ATP5MG and ATP5MC2 and ATP5PF or NSF and ATP5PD and ATP5PB and ATP5PF and ATP5ME and ATP5MC1 and ATP5MG and ATP5MF or ATP5MG and ATP5MC3 and NSF and ATP5PD and ATP5MF and ATP5PB and ATP5PF and ATP5ME or NSF and ATP5PB and ATP5PD and ATP5ME and ATP5MC3 and ATP5MG and ATP5MF and ATP5PF or ATP5MG and NSF and ATP5PD and ATP5MC2 and ATP5PF and ATP5MF and ATP5ME and ATP5PB or ATP5MG and NSF and ATP5PD and ATP5MF and ATP5PF and ATP5ME and ATP5MC3 and ATP5PB or ATP5MG and ATP5MC2 and NSF and ATP5PD and ATP5PB and ATP5PF and ATP5MF and ATP5ME or ATP5MG and ATP5MC3 and NSF and ATP5PD and ATP5PF and ATP5PB and ATP5MF and ATP5ME or ATP5MG and NSF and ATP5PD and ATP5PB and ATP5MF and ATP5MC2 and ATP5PF and ATP5ME or ATP5MG and ATP5MC3 and NSF and ATP5PD and ATP5PF and ATP5MF and ATP5ME and ATP5PB or NSF and ATP5PF and ATP5PD and ATP5PB and ATP5ME and ATP5MG and ATP5MC3 and ATP5MF or ATP5MG and NSF and ATP5MC1 and ATP5PD and ATP5PB and ATP5PF and ATP5MF and ATP5ME or ATP5MG and NSF and ATP5PD and ATP5PF and ATP5MF and ATP5PB and ATP5MC3 and ATP5ME or ATP5MG and NSF and ATP5PD and ATP5PB and ATP5MF and ATP5PF and ATP5ME and ATP5MC1 or NSF and ATP5PD and ATP5ME and ATP5MC3 and ATP5PB and ATP5MG and ATP5MF and ATP5PF or ATP5MG and NSF and ATP5PD and ATP5PF and ATP5MF and ATP5ME and ATP5MC1 and ATP5PB or NSF and ATP5PB and ATP5PD and ATP5ME and ATP5MC1 and ATP5MG and ATP5PF and ATP5MF or ATP5MC2 and NSF and ATP5PB and ATP5PD and ATP5PF and ATP5ME and ATP5MG and ATP5MF or ATP5MG and NSF and ATP5PD and ATP5PF and ATP5MF and ATP5ME and ATP5MC1 and ATP5PB or ATP5MG and NSF and ATP5MC1 and ATP5MF and ATP5PD and ATP5PF and ATP5ME and ATP5PB or ATP5MG and NSF and ATP5PD and ATP5MF and ATP5PB and ATP5PF and ATP5ME and ATP5MC3 or ATP5MG and ATP5MC2 and NSF and ATP5PD and ATP5PF and ATP5MF and ATP5PB and ATP5ME or NSF and ATP5MF and ATP5PD and ATP5PF and ATP5ME and ATP5MC1 and ATP5PB and ATP5MG or ATP5MG and NSF and ATP5MC1 and ATP5PB and ATP5MF and ATP5PD and ATP5PF and ATP5ME or NSF and ATP5PF and ATP5PD and ATP5ME and ATP5MC3 and ATP5PB and ATP5MG and ATP5MF or ATP5MG and ATP5MC2 and NSF and ATP5PD and ATP5MF and ATP5PF and ATP5ME and ATP5PB or ATP5MG and NSF and ATP5PD and ATP5MC1 and ATP5PF and ATP5MF and ATP5ME and ATP5PB or NSF and ATP5PF and ATP5PD and ATP5ME and ATP5PB and ATP5MG and ATP5MC2 and ATP5MF or ATP5MC3 and NSF and ATP5PB and ATP5PD and ATP5ME and ATP5MG and ATP5MF and ATP5PF or ATP5MG and NSF and ATP5PD and ATP5PB and ATP5PF and ATP5MF and ATP5ME and ATP5MC3 or NSF and ATP5MF and ATP5PD and ATP5PB and ATP5ME and ATP5MG and ATP5MC3 and ATP5PF or ATP5MG and NSF and ATP5MC1 and ATP5MF and ATP5PD and ATP5PB and ATP5PF and ATP5ME or ATP5MG and NSF and ATP5MC1 and ATP5PF and ATP5PB and ATP5PD and ATP5MF and ATP5ME or ATP5MG and NSF and ATP5PD and ATP5PF and ATP5MF and ATP5ME and ATP5MC3 and ATP5PB or NSF and ATP5PD and ATP5PF and ATP5ME and ATP5MC1 and ATP5PB and ATP5MG and ATP5MF or NSF and ATP5MF and ATP5PD and ATP5ME and ATP5PB and ATP5MG and ATP5MC2 and ATP5PF or NSF and ATP5MF and ATP5PD and ATP5PB and ATP5ME and ATP5MC1 and ATP5MG and ATP5PF or NSF and ATP5PB and ATP5PD and ATP5ME and ATP5MG and ATP5MC3 and ATP5MF and ATP5PF or ATP5MG and NSF and ATP5PD and ATP5MF and ATP5PF and ATP5ME and ATP5MC1 and ATP5PB or ATP5MG and ATP5MC3 and NSF and ATP5PD and ATP5PF and ATP5PB and ATP5MF and ATP5ME or ATP5MG and NSF and ATP5PD and ATP5MC1 and ATP5PB and ATP5PF and ATP5MF and ATP5ME or ATP5MG and NSF and ATP5PD and ATP5PF and ATP5PB and ATP5MF and ATP5ME and ATP5MC1 or NSF and ATP5PF and ATP5MF and ATP5PB and ATP5PD and ATP5ME and ATP5MC1 and ATP5MG or ATP5MG and ATP5MC3 and NSF and ATP5PD and ATP5MF and ATP5PF and ATP5ME and ATP5PB or ATP5MC2 and NSF and ATP5PD and ATP5PB and ATP5ME and ATP5MG and ATP5MF and ATP5PF or ATP5MC2 and NSF and ATP5PD and ATP5PF and ATP5ME and ATP5PB and ATP5MG and ATP5MF or ATP5MG and NSF and ATP5MC1 and ATP5PB and ATP5MF and ATP5PD and ATP5PF and ATP5ME or ATP5MG and NSF and ATP5PD and ATP5MF and ATP5PF and ATP5MC3 and ATP5ME and ATP5PB or ATP5MG and NSF and ATP5PD and ATP5MF and ATP5PB and ATP5MC3 and ATP5PF and ATP5ME or ATP5MG and NSF and ATP5PD and ATP5MC1 and ATP5MF and ATP5PB and ATP5PF and ATP5ME or ATP5MG and NSF and ATP5PD and ATP5PB and ATP5PF and ATP5MF and ATP5MC3 and ATP5ME or ATP5MC2 and NSF and ATP5PF and ATP5PD and ATP5ME and ATP5PB and ATP5MG and ATP5MF or ATP5MG and NSF and ATP5PD and ATP5PF and ATP5MF and ATP5ME and ATP5MC3 and ATP5PB or ATP5MG and NSF and ATP5PD and ATP5MC1 and ATP5MF and ATP5PF and ATP5ME and ATP5PB or ATP5MG and NSF and ATP5PD and ATP5PF and ATP5MF and ATP5PB and ATP5ME and ATP5MC3 or NSF and ATP5PD and ATP5PB and ATP5ME and ATP5MG and ATP5MC3 and ATP5MF and ATP5PF or ATP5MC2 and NSF and ATP5PB and ATP5PD and ATP5ME and ATP5MG and ATP5MF and ATP5PF or NSF and ATP5MF and ATP5PD and ATP5ME and ATP5MC3 and ATP5PB and ATP5MG and ATP5PF or NSF and ATP5PF and ATP5PD and ATP5ME and ATP5PB and ATP5MG and ATP5MC3 and ATP5MF or ATP5MG and NSF and ATP5PD and ATP5MC1 and ATP5PB and ATP5MF and ATP5PF and ATP5ME)

2. inorganic diphosphatase, EC 3.6.1.1
   H2O + Diphosphate → H+ + 2 Phosphate  (mitochondrion)
   Genes: (PPA2) or (PPA2) or (PPA2) or (PPA2)

3. inorganic diphosphatase, EC 3.6.1.1
   H2O + Diphosphate → H+ + 2 Phosphate  (cytoplasm)
   Genes: PPA1

4. NADH dehydrogenase, mitochondrial
   5 H+ [mitochondrion] + NADH [mitochondrion] + Ubiquinone-10 [mitochondrion] → 4 H+ [cytoplasm] + NAD+ [mitochondrion] + Ubiquinol-10 [mitochondrion]
   Genes: (NDUFB9) and (NDUFS2) and (NDUFS1) and (NDUFA12) and (NDUFA6) and (NDUFB3) and (NDUFB4) and (NDUFS6) and (NDUFA3) and (NDUFC2) and (NDUFA1) and (NDUFS7) and (NDUFS8) and (NDUFC1) and (NDUFV3) and (NDUFA10) and (NDUFS5) and (NDUFB10) and (MT-ND3) and (NDUFS3) and (TUSC3) and (MT-ND6) and (MT-ND4L) and (NDUFB6) and (NDUFB1) and (NDUFA7) and (NDUFV1) and (NDUFA5) and (MT-ND4) and (COXFA4) and (NDUFA13) and (NDUFB8) and (NDUFA9) and (NDUFB5) and (NDUFA11) and (NDUFS4) and (NDUFB7) and (MT-ND2) and (NDUFA2) and (NDUFA8) and (NDUFB2) and (NDUFAB1) and (MT-ND1) and (MT-ND5) and (NDUFV2) or (NDUFB9) and (NDUFS2) and (NDUFS1) and (NDUFA6) and (NDUFA12) and (NDUFB3) and (NDUFB4) and (NDUFS6) and (NDUFC2) and (NDUFA3) and (NDUFA1) and (NDUFS7) and (NDUFS8) and (NDUFB6) and (NDUFC1) and (NDUFA10) and (NDUFS5) and (NDUFB10) and (MT-ND3) and (TUSC3) and (NDUFS3) and (MT-ND6) and (MT-ND4L) and (NDUFB1) and (NDUFA7) and (NDUFV1) and (NDUFA5) and (MT-ND4) and (COXFA4) and (NDUFA13) and (NDUFB8) and (NDUFA9) and (NDUFA11) and (NDUFB5) and (NDUFS4) and (NDUFB7) and (MT-ND2) and (NDUFA2) and (NDUFA8) and (NDUFB2) and (NDUFAB1) and (MT-ND1) and (NDUFV3) and (NDUFV2) and (MT-ND5) or (NDUFB9) and (NDUFS2) and (NDUFS1) and (NDUFA6) and (NDUFA12) and (NDUFB3) and (NDUFB4) and (NDUFS6) and (NDUFC2) and (NDUFA3) and (NDUFA1) and (NDUFS7) and (NDUFS8) and (TUSC3) and (NDUFC1) and (NDUFA10) and (NDUFS5) and (MT-ND3) and (NDUFB10) and (NDUFS3) and (MT-ND6) and (NDUFB6) and (MT-ND4L) and (NDUFB1) and (NDUFA7) and (NDUFV1) and (NDUFA5) and (MT-ND4) and (COXFA4) and (NDUFA13) and (NDUFB8) and (NDUFA9) and (NDUFB5) and (NDUFA11) and (NDUFS4) and (NDUFB7) and (MT-ND2) and (NDUFA2) and (NDUFA8) and (NDUFB2) and (NDUFAB1) and (NDUFV3) and (MT-ND1) and (MT-ND5) and (NDUFV2) or (NDUFB9) and (NDUFS2) and (NDUFS1) and (NDUFA12) and (NDUFA6) and (NDUFB3) and (NDUFB4) and (NDUFS6) and (NDUFA3) and (NDUFC2) and (NDUFS7) and (NDUFA1) and (NDUFS8) and (NDUFB6) and (NDUFC1) and (NDUFV3) and (NDUFA10) and (NDUFS5) and (MT-ND3) and (NDUFB10) and (NDUFS3) and (TUSC3) and (MT-ND6) and (MT-ND4L) and (NDUFB1) and (NDUFA7) and (NDUFV1) and (NDUFA5) and (MT-ND4) and (COXFA4) and (NDUFA13) and (NDUFB8) and (NDUFA9) and (NDUFA11) and (NDUFB5) and (NDUFS4) and (NDUFB7) and (MT-ND2) and (NDUFA2) and (NDUFA8) and (NDUFB2) and (MT-ND1) and (NDUFAB1) and (NDUFV2) and (MT-ND5) or (NDUFB9) and (NDUFS2) and (NDUFS1) and (NDUFA6) and (NDUFA12) and (NDUFB3) and (NDUFB4) and (NDUFS6) and (NDUFA3) and (NDUFC2) and (NDUFA1) and (NDUFS7) and (NDUFS8) and (TUSC3) and (NDUFC1) and (NDUFV3) and (NDUFA10) and (NDUFS5) and (MT-ND3) and (NDUFB10) and (NDUFS3) and (MT-ND6) and (MT-ND4L) and (NDUFB6) and (NDUFB1) and (NDUFA7) and (NDUFV1) and (NDUFA5) and (MT-ND4) and (COXFA4) and (NDUFA13) and (NDUFB8) and (NDUFA9) and (NDUFA11) and (NDUFB5) and (NDUFS4) and (NDUFB7) and (MT-ND2) and (NDUFA2) and (NDUFA8) and (NDUFB2) and (NDUFAB1) and (MT-ND1) and (MT-ND5) and (NDUFV2) or (NDUFB9) and (NDUFS2) and (NDUFS1) and (NDUFA6) and (NDUFA12) and (NDUFB3) and (NDUFB4) and (NDUFS6) and (NDUFC2) and (NDUFA3) and (NDUFS7) and (NDUFA1) and (NDUFS8) and (TUSC3) and (NDUFB6) and (NDUFC1) and (NDUFA10) and (NDUFS5) and (NDUFB10) and (MT-ND3) and (NDUFS3) and (MT-ND6) and (MT-ND4L) and (NDUFB1) and (NDUFA7) and (NDUFA5) and (NDUFV1) and (MT-ND4) and (COXFA4) and (NDUFA13) and (NDUFB8) and (NDUFA9) and (NDUFB5) and (NDUFA11) and (NDUFS4) and (MT-ND2) and (NDUFB7) and (NDUFA2) and (NDUFA8) and (NDUFB2) and (NDUFAB1) and (NDUFV3) and (MT-ND1) and (MT-ND5) and (NDUFV2) or (NDUFB9) and (NDUFS2) and (NDUFS1) and (NDUFA6) and (NDUFA12) and (NDUFB3) and (NDUFB4) and (NDUFS6) and (NDUFC2) and (NDUFA3) and (NDUFS7) and (NDUFA1) and (NDUFS8) and (NDUFC1) and (NDUFA10) and (NDUFS5) and (MT-ND3) and (NDUFB10) and (NDUFS3) and (TUSC3) and (MT-ND6) and (NDUFB6) and (MT-ND4L) and (NDUFB1) and (NDUFA7) and (NDUFV1) and (NDUFA5) and (MT-ND4) and (COXFA4) and (NDUFA13) and (NDUFB8) and (NDUFA9) and (NDUFB5) and (NDUFA11) and (NDUFS4) and (NDUFB7) and (MT-ND2) and (NDUFA2) and (NDUFA8) and (NDUFB2) and (NDUFAB1) and (MT-ND1) and (NDUFV3) and (MT-ND5) and (NDUFV2) or (NDUFB9) and (NDUFS2) and (NDUFS1) and (NDUFA6) and (NDUFA12) and (NDUFB3) and (NDUFB4) and (NDUFS6) and (NDUFC2) and (NDUFA3) and (NDUFS7) and (NDUFA1) and (NDUFS8) and (TUSC3) and (NDUFB6) and (NDUFC1) and (NDUFV3) and (NDUFA10) and (NDUFS5) and (MT-ND3) and (NDUFB10) and (NDUFS3) and (MT-ND6) and (MT-ND4L) and (NDUFB1) and (NDUFA7) and (NDUFA5) and (NDUFV1) and (MT-ND4) and (COXFA4) and (NDUFA13) and (NDUFB8) and (NDUFA9) and (NDUFB5) and (NDUFA11) and (NDUFS4) and (NDUFB7) and (MT-ND2) and (NDUFA2) and (NDUFA8) and (NDUFB2) and (NDUFAB1) and (MT-ND1) and (MT-ND5) and (NDUFV2)

5. ubiquinol-6 cytochrome c reductase, Complex III
   2 Ferricytochrome c [mitochondrion] + 2 H+ [mitochondrion] + Ubiquinol-10 [mitochondrion] → 2 Ferrocytochrome C [mitochondrion] + 4 H+ [cytoplasm] + Ubiquinone-10 [mitochondrion]
   Genes: (UQCRC1) and (UQCRH) and (MT-CYB) and (UQCR11) and (UQCR10) and (UQCRC2) and (CYC1) and (UQCRFS1) and (UQCRQ) and (UQCRB) or (UQCRC1) and (UQCRH) and (UQCR10) and (UQCR11) and (MT-CYB) and (UQCRC2) and (UQCRFS1) and (CYC1) and (UQCRQ) and (UQCRB)

Subsystem: Oxidative Phosphorylation